One subsystem of Lactobacillus rhamnosus strain P4 (Tjmoutinho/Lactobacillus), a genome-scale metabolic model of Lacticaseibacillus rhamnosus: 10 reactions and 19 genes.
The model file names no subsystems; reactions are grouped by the subsystem or pathway that their identifiers have in BiGG, VMH, KEGG or MetaCyc, so a group may be only a fragment of its pathway.

1. (R)-Lactate:ferricytochrome-c 2-oxidoreductase, EC 1.1.2.4
   2 Cytochrome c3+ + D-Lactate <=> Pyruvate + 2 H+ + 2 Cytochrome c2+  (cytosol)
   Genes: 47715_._330_._peg_._1815 or 47715_._330_._peg_._849

2. Pyruvate:oxygen 2-oxidoreductase (phosphorylating), EC 1.2.3.3
   O2 + Phosphate + Pyruvate + H+ => CO2 + H2O2 + Acetylphosphate  (cytosol)
   Genes: 47715_._330_._peg_._1798 or 47715_._330_._peg_._2304

3. (R)-Lactate:NAD+ oxidoreductase, EC 1.1.1.28
   NAD + D-Lactate <=> NADH + Pyruvate + H+  (cytosol)
   Genes: (47715_._330_._peg_._1815 or 47715_._330_._peg_._849) or (47715_._330_._peg_._1815 or 47715_._330_._peg_._849)

4. (S)-Lactate:ferricytochrome-c 2-oxidoreductase, EC 1.1.2.3
   2 Cytochrome c3+ + L-Lactate <=> Pyruvate + 2 H+ + 2 Cytochrome c2+  (cytosol)
   Genes: 47715_._330_._peg_._1247 or 47715_._330_._peg_._1404 or 47715_._330_._peg_._1933 or 47715_._330_._peg_._74

5. ATP:pyruvate,phosphate phosphotransferase, EC 2.7.9.1
   ATP + Phosphate + Pyruvate <=> PPi + AMP + Phosphoenolpyruvate + 2 H+  (cytosol)
   Genes: 47715_._330_._peg_._3053

6. Acetyl-CoA:formate C-acetyltransferase, EC 2.3.1.54
   Acetyl-CoA + Formate <=> CoA + Pyruvate  (cytosol)
   Genes: 47715_._330_._peg_._975 or 47715_._330_._peg_._974

7. oxaloacetate carboxy-lyase (pyruvate-forming), EC 1.1.1.38, 1.1.1.40, 4.1.1.112
   Oxaloacetate + H+ => CO2 + Pyruvate  (cytosol)
   Genes: 47715_._330_._peg_._2226 or 47715_._330_._peg_._2217 or 47715_._330_._peg_._2218 or 47715_._330_._peg_._622

8. (S)-malate:NAD+ oxidoreductase (decarboxylating), EC 1.1.1.38, 1.1.1.39
   NAD + L-Malate => NADH + CO2 + Pyruvate  (cytosol)
   Genes: 47715_._330_._peg_._192

9. (S)-Malate:NADP+ oxidoreductase(oxaloacetate-decarboxylating), EC 1.1.1.40
   NADP + L-Malate => NADPH + CO2 + Pyruvate  (cytosol)
   Genes: 47715_._330_._peg_._494

10. (S)-lactate acetaldehyde-lyase (formate-forming), EC 4.1.2.36
   L-Lactate <=> Formate + Acetaldehyde  (cytosol)
   Genes: 47715_._330_._peg_._1662 or 47715_._330_._peg_._563

Genes: 47715_._330_._peg_._1798, 47715_._330_._peg_._2304, 47715_._330_._peg_._1815, 47715_._330_._peg_._849, 47715_._330_._peg_._2226, 47715_._330_._peg_._2217, 47715_._330_._peg_._2218, 47715_._330_._peg_._622, 47715_._330_._peg_._1247, 47715_._330_._peg_._1404, 47715_._330_._peg_._1933, 47715_._330_._peg_._74, 47715_._330_._peg_._3053, 47715_._330_._peg_._192, 47715_._330_._peg_._494, 47715_._330_._peg_._1662, 47715_._330_._peg_._563, 47715_._330_._peg_._975, 47715_._330_._peg_._974

Subsystem: Pyruvate metabolism